AGORA2 Bacillus cereus Rock3 44: ROS detoxification
Organism: Bacillus cereus Rock3 44
3 reactions and 11 genes.

reaction | equation | compartment | EC | gene rule | PMID
SPODM: Superoxide Dismutase | 2 H+ + 2 superoxide -> Hydrogen peroxide + O2 | cytosol | 1.15.1.1 | BCERE0022_RS16685 or BCERE0022_RS06220 or BCERE0022_RS19840 | -
THIORDXi: hydrogen peroxide reductase (thioredoxin) | Hydrogen peroxide + Reduced thioredoxin -> 2 H2O + Oxidized thioredoxin | cytosol | 1.11.1.7 | BCERE0022_RS19915 or BCERE0022_RS09685 or BCERE0022_RS08955 or BCERE0022_RS01845 or BCERE0022_RS05555 or BCERE0022_RS17980 or BCERE0022_RS03590 | -
r0010: Hydrogen-Peroxide:Hydrogen-Peroxide Oxidoreductase Ec:1.11.1.6 | 2 Hydrogen peroxide -> 2 H2O + O2 | cytosol | 1.11.1.6 | BCERE0022_RS04670 | -